1101 (emmaatlls/git_repository_emma): Transport, Inner Membrane (part 1 of 2)
Organism: an organism or community that the file does not name
242 reactions and 261 genes.
The model file names no subsystems; reactions are grouped by the subsystem or pathway that their identifiers have in BiGG, VMH, KEGG or MetaCyc, so a group may be only a fragment of its pathway.

- 1,2-Diacyl-sn-glycerol (didodecanoyl, n-C12:0) [periplasm] => 1,2-Diacyl-sn-glycerol (didodecanoyl, n-C12:0) [cytosol]. 1,2 diacylglycerol transport via flipping (periplasm to cytoplasm, n-C12:0), no gene assigned.
- 1,2-Diacyl-sn-glycerol (ditetradecanoyl, n-C14:0) [periplasm] => 1,2-Diacyl-sn-glycerol (ditetradecanoyl, n-C14:0) [cytosol]. 1,2 diacylglycerol transport via flipping (periplasm to cytoplasm, n-C14:0), no gene assigned.
- 1,2-Diacyl-sn-glycerol (ditetradec-7-enoyl, n-C14:1) [periplasm] => 1,2-Diacyl-sn-glycerol (ditetradec-7-enoyl, n-C14:1) [cytosol]. 1,2 diacylglycerol transport via flipping (periplasm to cytoplasm, n-C14:1), no gene assigned.
- 1,2-Diacyl-sn-glycerol (dihexadecanoyl, n-C16:0) [periplasm] => 1,2-Diacyl-sn-glycerol (dihexadecanoyl, n-C16:0) [cytosol]. 1,2 diacylglycerol transport via flipping (periplasm to cytoplasm, n-C16:0), no gene assigned.
- 1,2-Diacyl-sn-glycerol (dihexadec-9-enoyl, n-C16:1) [periplasm] => 1,2-Diacyl-sn-glycerol (dihexadec-9-enoyl, n-C16:1) [cytosol]. 1,2 diacylglycerol transport via flipping (periplasm to cytoplasm, n-C16:1), no gene assigned.
- 1,2-Diacyl-sn-glycerol (dioctadecanoyl, n-C18:0) [periplasm] => 1,2-Diacyl-sn-glycerol (dioctadecanoyl, n-C18:0) [cytosol]. 1,2 diacylglycerol transport via flipping (periplasm to cytoplasm, n-C18:0), no gene assigned.
- 1,2-Diacyl-sn-glycerol (dioctadec-11-enoyl, n-C18:1) [periplasm] => 1,2-Diacyl-sn-glycerol (dioctadec-11-enoyl, n-C18:1) [cytosol]. 1,2 diacylglycerol transport via flipping (periplasm to cytoplasm, n-C18:1), no gene assigned.
- 2,5-diketo-D-gluconate [periplasm] + H+ [periplasm] => 2,5-diketo-D-gluconate [cytosol] + H+ [cytosol]. 2 5 diketo D gluconate transport via proton symport  reversible  periplasm, no gene assigned.
- 2-octadec-11-enoyl-sn-glycerol 3-phosphate [periplasm] => 2-octadec-11-enoyl-sn-glycerol 3-phosphate [cytosol]. 2-Acyl-sn-glycero-3-phosphatidate (n-C18:1) transporter via facilitated diffusion (periplasm), no gene assigned.
- 2-Acyl-sn-glycero-3-phosphoethanolamine (n-C16:1) [periplasm] => 2-Acyl-sn-glycero-3-phosphoethanolamine (n-C16:1) [cytosol]. 2-Acyl-sn-glycero-3-phosphoethanolamine (n-C16:1) transporter via facilitated diffusion (periplasm), no gene assigned.
- 2-Acyl-sn-glycero-3-phosphoethanolamine (n-C18:1) [periplasm] => 2-Acyl-sn-glycero-3-phosphoethanolamine (n-C18:1) [cytosol]. 2-Acyl-sn-glycero-3-phosphoethanolamine (n-C18:1) transporter via facilitated diffusion (periplasm), no gene assigned.
- 2-Acyl-sn-glycero-3-phosphoglycerol (n-C12:0) [periplasm] => 2-Acyl-sn-glycero-3-phosphoglycerol (n-C12:0) [cytosol]. 2-Acyl-sn-glycero-3-phosphoglycerol (n-C12:0) transporter via facilitated diffusion (periplasm), no gene assigned.
- 2-Acyl-sn-glycero-3-phosphoglycerol (n-C14:1) [periplasm] => 2-Acyl-sn-glycero-3-phosphoglycerol (n-C14:1) [cytosol]. 2-Acyl-sn-glycero-3-phosphoglycerol (n-C14:1) transporter via facilitated diffusion (periplasm), no gene assigned.
- 2-Acyl-sn-glycero-3-phosphoglycerol (n-C16:0) [periplasm] => 2-Acyl-sn-glycero-3-phosphoglycerol (n-C16:0) [cytosol]. 2-Acyl-sn-glycero-3-phosphoglycerol (n-C16:0) transporter via facilitated diffusion (periplasm), no gene assigned.
- 2-Acyl-sn-glycero-3-phosphoglycerol (n-C16:1) [periplasm] => 2-Acyl-sn-glycero-3-phosphoglycerol (n-C16:1) [cytosol]. 2-Acyl-sn-glycero-3-phosphoglycerol (n-C16:1) transporter via facilitated diffusion (periplasm), no gene assigned.
- 2-Acyl-sn-glycero-3-phosphoglycerol (n-C18:0) [periplasm] => 2-Acyl-sn-glycero-3-phosphoglycerol (n-C18:0) [cytosol]. 2-Acyl-sn-glycero-3-phosphoglycerol (n-C18:0) transporter via facilitated diffusion (periplasm), no gene assigned.
- 2-Acyl-sn-glycero-3-phosphoglycerol (n-C18:1) [periplasm] => 2-Acyl-sn-glycero-3-phosphoglycerol (n-C18:1) [cytosol]. 2-Acyl-sn-glycero-3-phosphoglycerol (n-C18:1) transporter via facilitated diffusion (periplasm), no gene assigned.
- 4-aminobenzoyl-glutamate [periplasm] + H+ [periplasm] => 4-aminobenzoyl-glutamate [cytosol] + H+ [cytosol]. P-aminobenzoyl glutamate:H+ symporter, no gene assigned.
- 4-Hydroxybenzoate [cytosol] + H+ [periplasm] => 4-Hydroxybenzoate [periplasm] + H+ [cytosol]. 4-hydroxybenzoate transport out via antiporter, encoded by HAOEBK_00048.
- 4 Hydroxyphenylacetic acid C8H8O3 [periplasm] + H+ [periplasm] => 4 Hydroxyphenylacetic acid C8H8O3 [cytosol] + H+ [cytosol]. 4 hydroxyphenylacetate transport in via proton symport periplasm, no gene assigned.
- 4 Oxopentanoate [periplasm] + Sodium [periplasm] => 4 Oxopentanoate [cytosol] + Sodium [cytosol]. 4 Oxopentanoate transport via Na symport, no gene assigned.
- N-Acetyl-D-glucosamine [periplasm] + Phosphoenolpyruvate [cytosol] => N-Acetyl-D-glucosamine 6-phosphate [cytosol] + Pyruvate [cytosol]. N-Acetyl-D-glucosamine transport via PEP:Pyr PTS  (periplasm), encoded by HAOEBK_05418.
- Cis-Aconitate [periplasm] + Sodium [periplasm] => Cis-Aconitate [cytosol] + Sodium [cytosol]. Citrate transport via sodium symport  periplasm, encoded by HAOEBK_01153 and HAOEBK_01154 and HAOEBK_01155.
- Cis-Aconitate [periplasm] => Cis-Aconitate [cytosol]. Cisaconitate transport periplasm, encoded by HAOEBK_01153 and HAOEBK_01155.
- Acetate [periplasm] + 2 H+ [periplasm] => Acetate [cytosol] + 2 H+ [cytosol]. Acetate transport in via proton symport, encoded by HAOEBK_00957.
- Adenine [periplasm] + H+ [periplasm] => Adenine [cytosol] + H+ [cytosol]. Adenine transport via proton symport (reversible) (periplasm), encoded by HAOEBK_01930.
- 2-Aminoethylphosphonate [periplasm] + ATP [cytosol] + H2O [cytosol] => 2-Aminoethylphosphonate [cytosol] + ADP [cytosol] + H+ [cytosol] + Phosphate [cytosol]. AEP transport via ABC system periplasm, encoded by HAOEBK_04028 or (HAOEBK_01638 and HAOEBK_01640) or (HAOEBK_01328 and HAOEBK_01329 and HAOEBK_01330).
- D-Alanyl-D-alanine [periplasm] + ATP [cytosol] + H2O [cytosol] => ADP [cytosol] + D-Alanyl-D-alanine [cytosol] + H+ [cytosol] + Phosphate [cytosol]. D-alanyl-D-alanine (DalaDala) transport via ABC system (periplasm), encoded by (HAOEBK_00607 and HAOEBK_00608 and HAOEBK_00609 and HAOEBK_00610) or (HAOEBK_00607 and HAOEBK_00608 and HAOEBK_00610 and HAOEBK_01496) or (HAOEBK_02623 and HAOEBK_02625 and HAOEBK_02626 and HAOEBK_02627) or (HAOEBK_00181 and HAOEBK_00197 and HAOEBK_02624 and HAOEBK_02625 and HAOEBK_02626) or (HAOEBK_00197 and HAOEBK_00702 and HAOEBK_02624 and HAOEBK_02625 and HAOEBK_02626) or (HAOEBK_00197 and HAOEBK_02623 and HAOEBK_02624 and HAOEBK_02625 and HAOEBK_02626) or (HAOEBK_00607 and HAOEBK_00608 and HAOEBK_00609 and HAOEBK_00610 and HAOEBK_01496) or (HAOEBK_02623 and HAOEBK_02624 and HAOEBK_02625 and HAOEBK_02626 and HAOEBK_02627).
- L-Alanine [periplasm] + ATP [cytosol] + H2O [cytosol] => ADP [cytosol] + L-Alanine [cytosol] + H+ [cytosol] + Phosphate [cytosol]. L-alanine transport via ABC system (periplasm), encoded by (HAOEBK_00268 and HAOEBK_00269 and HAOEBK_00509) or (HAOEBK_00761 and HAOEBK_03288 and HAOEBK_04961 and HAOEBK_04962) or (HAOEBK_00761 and HAOEBK_00762 and HAOEBK_03288 and HAOEBK_04961 and HAOEBK_04962) or (HAOEBK_00761 and HAOEBK_03288 and HAOEBK_04961 and HAOEBK_04962 and HAOEBK_04964) or (HAOEBK_00762 and HAOEBK_03288 and HAOEBK_04961 and HAOEBK_04962 and HAOEBK_04963).
- L-Alanine [periplasm] + Sodium [periplasm] => L-Alanine [cytosol] + Sodium [cytosol]. L-alanine transport in via sodium symport (periplasm), encoded by HAOEBK_00217.
- Ampicillin [periplasm] => Ampicillin [cytosol]. Ampicilin transport  periplasm, no gene assigned.
- Agmatine [cytosol] + L-Arginine [periplasm] <=> Agmatine [periplasm] + L-Arginine [cytosol]. Arginine/agmatine antiport (periplasm), no gene assigned.
- L-Arginine [periplasm] + ATP [cytosol] + H2O [cytosol] => ADP [cytosol] + L-Arginine [cytosol] + H+ [cytosol] + Phosphate [cytosol]. L-arginine transport via ABC system (periplasm) (EC 3.6.3.21), encoded by HAOEBK_00461 or (HAOEBK_00461 and HAOEBK_02360) or (HAOEBK_00461 and HAOEBK_05994) or (HAOEBK_01145 and HAOEBK_02062) or (HAOEBK_01390 and HAOEBK_02401) or (HAOEBK_02059 and HAOEBK_05710) or (HAOEBK_00459 and HAOEBK_02401 and HAOEBK_02402) or (HAOEBK_02401 and HAOEBK_02402 and HAOEBK_02403) or (HAOEBK_00458 and HAOEBK_02401 and HAOEBK_02403 and HAOEBK_04184) or (HAOEBK_03855 and HAOEBK_03856 and HAOEBK_03857 and HAOEBK_03858).
- Arsenite [cytosol] + Sodium [periplasm] => Arsenite [periplasm] + Sodium [cytosol]. Arsenite transporter via sodium antiport (periplasm), encoded by HAOEBK_00556.
- L-Aspartate [periplasm] + ATP [cytosol] + H2O [cytosol] => ADP [cytosol] + L-Aspartate [cytosol] + H+ [cytosol] + Phosphate [cytosol]. L-aspartate transport via ABC system (periplasm) (EC 3.6.3.21), encoded by HAOEBK_00947 or HAOEBK_01121 or (HAOEBK_00947 and HAOEBK_01121) or (HAOEBK_03855 and HAOEBK_03856 and HAOEBK_03857 and HAOEBK_03858).
- L-Aspartate [periplasm] <=> L-Aspartate [cytosol]. L-aspartate uptake via facillitated diffusion, no gene assigned.
- ATP [cytosol] + H2O [cytosol] + Bicarbonate [periplasm] => ADP [cytosol] + H+ [cytosol] + Bicarbonate [cytosol] + Phosphate [cytosol]. Bicarbonate transport via ABC system (periplasm), encoded by HAOEBK_00968.
- ATP [cytosol] + Butanesulfonate [periplasm] + H2O [cytosol] => ADP [cytosol] + Butanesulfonate [cytosol] + H+ [cytosol] + Phosphate [cytosol]. Butanesulfonate transport via ABC system (periplasm), encoded by HAOEBK_01507 or HAOEBK_01683 or (HAOEBK_00535 and HAOEBK_01683) or (HAOEBK_01219 and HAOEBK_01594) or (HAOEBK_01219 and HAOEBK_01220 and HAOEBK_01594) or (HAOEBK_01219 and HAOEBK_01592 and HAOEBK_01594) or (HAOEBK_01506 and HAOEBK_01685 and HAOEBK_01903).
- Benzoate [periplasm] + 2 H+ [periplasm] => Benzoate [cytosol] + 2 H+ [cytosol]. Benzoate transport in via proton symport  2H, encoded by HAOEBK_00957.
- ATP [cytosol] + Calcium [periplasm] + H2O [cytosol] => ADP [cytosol] + Calcium [cytosol] + H+ [cytosol] + Phosphate [cytosol]. Calcium transport via ABC system (periplasm) (EC 3.6.3.8), no gene assigned.
- Cadmium [cytosol] + H+ [periplasm] + Potassium [periplasm] => Cadmium [periplasm] + H+ [cytosol] + Potassium [cytosol]. Cadmium (Cd+2) transport out via proton antiport (periplasm), encoded by HAOEBK_00377 or (HAOEBK_00376 and HAOEBK_04979).
- ATP [cytosol] + Cys Gly [periplasm] + H2O [cytosol] => ADP [cytosol] + Cys Gly [cytosol] + H+ [cytosol] + Phosphate [cytosol]. L-Cysteinylglycine (Cys-Gly) transport via ABC system (periplasm), encoded by (HAOEBK_02623 and HAOEBK_02625 and HAOEBK_02626 and HAOEBK_02627) or (HAOEBK_00181 and HAOEBK_00197 and HAOEBK_02624 and HAOEBK_02625 and HAOEBK_02626) or (HAOEBK_00197 and HAOEBK_00702 and HAOEBK_02624 and HAOEBK_02625 and HAOEBK_02626) or (HAOEBK_00197 and HAOEBK_02623 and HAOEBK_02624 and HAOEBK_02625 and HAOEBK_02626) or (HAOEBK_02623 and HAOEBK_02624 and HAOEBK_02625 and HAOEBK_02626 and HAOEBK_02627).
- Citrate [periplasm] + Sodium [periplasm] => Citrate [cytosol] + Sodium [cytosol]. Citrate transport via sodium symport  periplasm, encoded by HAOEBK_01153 and HAOEBK_01154 and HAOEBK_01155.
- Citrate [periplasm] => Citrate [cytosol]. Citrate transport periplasm, encoded by HAOEBK_01153 and HAOEBK_01155.
- Chloramphenicol [periplasm] => Chloramphenicol [cytosol]. Chloramphenicol transport via diffusion  periplasm to cytosol, no gene assigned.
- CO2 [periplasm] <=> CO2 [cytosol]. CO2 transporter via diffusion (periplasm), spontaneous (no gene).
- Co2+ [cytosol] + H+ [periplasm] + Potassium [periplasm] => Co2+ [periplasm] + H+ [cytosol] + Potassium [cytosol]. Cobalt transport out via proton antiporter (periplasm), encoded by HAOEBK_00377 or (HAOEBK_00376 and HAOEBK_04979).
- ATP [cytosol] + L-Carnitine [periplasm] + H2O [cytosol] => ADP [cytosol] + L-Carnitine [cytosol] + H+ [cytosol] + Phosphate [cytosol]. L-carnitine transport via ABC system (periplasm), encoded by (HAOEBK_00094 and HAOEBK_01765) or (HAOEBK_01765 and HAOEBK_01766) or (HAOEBK_04788 and HAOEBK_04789).
- L-Carnitine [periplasm] + H+ [periplasm] => L-Carnitine [cytosol] + H+ [cytosol]. L-carnitine outward transport (H+ antiport), encoded by HAOEBK_05839.
- Creatinine [periplasm] + H+ [periplasm] => Creatinine [cytosol] + H+ [cytosol]. Cretinine transport via proton symport  reversible  periplasm, no gene assigned.
- ATP [cytosol] + Crotonobetaine [periplasm] + H2O [cytosol] => ADP [cytosol] + Crotonobetaine [cytosol] + H+ [cytosol] + Phosphate [cytosol]. Crotonobetaine transport via ABC system (periplasm), encoded by (HAOEBK_00094 and HAOEBK_01765) or (HAOEBK_01765 and HAOEBK_01766).
- Crotonobetaine [periplasm] + H+ [periplasm] <=> Crotonobetaine [cytosol] + H+ [cytosol]. Cronobetaine outward transport (H+ antiport), encoded by HAOEBK_05839.
- ATP [cytosol] + Copper [periplasm] + H2O [cytosol] => ADP [cytosol] + Copper [cytosol] + H+ [cytosol] + Phosphate [cytosol]. Copper transport via ABC system (periplasm) (EC 3.6.3.4), encoded by HAOEBK_02158.
- Hydrogen cyanide [periplasm] + H+ [periplasm] => Hydrogen cyanide [cytosol] + H+ [cytosol]. Cyanate transport via proton symport  periplasm, encoded by HAOEBK_02070 or HAOEBK_05335.
- Cytidine [periplasm] + H+ [periplasm] => Cytidine [cytosol] + H+ [cytosol]. Cytidine transport in via proton symport (periplasm), no gene assigned.
- Carbon monoxide [periplasm] <=> Carbon monoxide [cytosol]. Co transport via diffusion (periplasm to cytosol), spontaneous (no gene).
- D-Alanine [periplasm] + ATP [cytosol] + H2O [cytosol] => ADP [cytosol] + D-Alanine [cytosol] + H+ [cytosol] + Phosphate [cytosol]. D-alanine transport via ABC peptide transporter, encoded by HAOEBK_00038 and HAOEBK_00039 and HAOEBK_00040 and HAOEBK_00041 and HAOEBK_00042.
- 1-deoxy-D-xylulose [periplasm] + H+ [periplasm] => 1-deoxy-D-xylulose [cytosol] + H+ [cytosol]. 1-deoxy-d-xyluose transport, no gene assigned.
- ATP [cytosol] + Ethanesulfonate [periplasm] + H2O [cytosol] => ADP [cytosol] + Ethanesulfonate [cytosol] + H+ [cytosol] + Phosphate [cytosol]. Ethanesulfonate transport via ABC system (periplasm), encoded by HAOEBK_01507 or HAOEBK_01683 or (HAOEBK_00535 and HAOEBK_01683) or (HAOEBK_01219 and HAOEBK_01220 and HAOEBK_01594) or (HAOEBK_01506 and HAOEBK_01685 and HAOEBK_01903).
- Ethanol [periplasm] <=> Ethanol [cytosol]. Ethanol reversible transport via diffusion (periplasm), spontaneous (no gene).
- ATP [cytosol] + Coenzyme A [cytosol] + H+ [periplasm] + Isobutyrate [periplasm] => AMP [cytosol] + H+ [cytosol] + Isobutyryl-CoA [cytosol] + Diphosphate [cytosol]. Fatty-acid--CoA ligase (isobutanoate transport via vectoral Co-A coupling), encoded by HAOEBK_01572.
- ATP [cytosol] + Butyrate (n-C4:0) [periplasm] + Coenzyme A [cytosol] + H+ [periplasm] => AMP [cytosol] + Butanoyl-CoA [cytosol] + H+ [cytosol] + Diphosphate [cytosol]. Fatty-acid--CoA ligase (butanoate transport via vectoral Co-A coupling), encoded by HAOEBK_01572.
- 3-Methylbutanoic acid [periplasm] + ATP [cytosol] + Coenzyme A [cytosol] + H+ [periplasm] => AMP [cytosol] + H+ [cytosol] + Isovaleryl-CoA [cytosol] + Diphosphate [cytosol]. Fatty-acid--CoA ligase (isovalerate transport via vectoral Co-A coupling), encoded by HAOEBK_01572.
- ATP [cytosol] + Coenzyme A [cytosol] + H+ [periplasm] + Pentanoate [periplasm] => AMP [cytosol] + H+ [cytosol] + Diphosphate [cytosol] + Pentanoyl-CoA [cytosol]. Fatty-acid--CoA ligase (pentanoate / valerate transport via vectoral Co-A coupling), encoded by HAOEBK_01572 or HAOEBK_02322 or HAOEBK_05556.
- Formaldehyde [periplasm] <=> Formaldehyde [cytosol]. Formaldehyde transport via diffusion (periplasm), spontaneous (no gene).
- Iron (Fe3+) [periplasm] + GTP [cytosol] + H2O [cytosol] => Iron (Fe3+) [cytosol] + GDP [cytosol] + H+ [cytosol] + Phosphate [cytosol]. Iron (III) transport via ABC system (GTP) (periplasm), encoded by HAOEBK_04810.
- ATP [cytosol] + Enterochelin [cytosol] + H2O [cytosol] => ADP [cytosol] + Enterochelin [periplasm] + H+ [cytosol] + Phosphate [cytosol]. Enterochelin transport2 via ABC system periplasm, encoded by HAOEBK_01951.
- Enterochelin [cytosol] + H+ [periplasm] => Enterochelin [periplasm] + H+ [cytosol]. Enterochelin transport (secretion), encoded by HAOEBK_00428.
- Fructoselysine [periplasm] + H+ [periplasm] => Fructoselysine [cytosol] + H+ [cytosol]. Fructoselysine transport via proton symport (periplasm), no gene assigned.
- D-Fructose [periplasm] + Phosphoenolpyruvate [cytosol] => D-Fructose 6-phosphate [cytosol] + Pyruvate [cytosol]. Fructose transport via PEP:Pyr PTS (f6p generating) (periplasm), encoded by HAOEBK_05418.
- D-Fructose [periplasm] + Phosphoenolpyruvate [cytosol] => D-Fructose 1-phosphate [cytosol] + Pyruvate [cytosol]. D-fructose transport via PEP:Pyr PTS (periplasm), encoded by HAOEBK_05418 or HAOEBK_05907 or (HAOEBK_05418 and HAOEBK_05907).
- Fumarate [periplasm] + 2 H+ [periplasm] => Fumarate [cytosol] + 2 H+ [cytosol]. Fumarate transport via proton symport (2 H) (periplasm), encoded by HAOEBK_00957.
- ATP [cytosol] + Sn-Glycero-3-phosphocholine [periplasm] + H2O [cytosol] => ADP [cytosol] + Sn-Glycero-3-phosphocholine [cytosol] + H+ [cytosol] + Phosphate [cytosol]. Sn-glycerol-3-phosphocholine transport via ABC system (periplasm), encoded by (HAOEBK_00099 and HAOEBK_02203 and HAOEBK_02204 and HAOEBK_02205) or (HAOEBK_02203 and HAOEBK_02204 and HAOEBK_02205 and HAOEBK_02206).
- ATP [cytosol] + Sn-Glycero-3-phosphoethanolamine [periplasm] + H2O [cytosol] => ADP [cytosol] + Sn-Glycero-3-phosphoethanolamine [cytosol] + H+ [cytosol] + Phosphate [cytosol]. Sn-glycerol-3-phosphoethanolamine transport via ABC system (periplasm), encoded by (HAOEBK_00099 and HAOEBK_02203 and HAOEBK_02204 and HAOEBK_02205) or (HAOEBK_02203 and HAOEBK_02204 and HAOEBK_02205 and HAOEBK_02206).
- ATP [cytosol] + Glycerophosphoglycerol [periplasm] + H2O [cytosol] => ADP [cytosol] + Glycerophosphoglycerol [cytosol] + H+ [cytosol] + Phosphate [cytosol]. Sn-glycerol-3-phosphoglycerol transport via ABC system (periplasm), encoded by (HAOEBK_00099 and HAOEBK_02203 and HAOEBK_02204 and HAOEBK_02205) or (HAOEBK_02203 and HAOEBK_02204 and HAOEBK_02205 and HAOEBK_02206).
- ATP [cytosol] + Sn-Glycero-3-phospho-1-inositol [periplasm] + H2O [cytosol] => ADP [cytosol] + Sn-Glycero-3-phospho-1-inositol [cytosol] + H+ [cytosol] + Phosphate [cytosol]. Sn-glycerol-3-phosphoethanolamine transport via ABC system (periplasm), encoded by (HAOEBK_00099 and HAOEBK_02203 and HAOEBK_02204 and HAOEBK_02205) or (HAOEBK_02203 and HAOEBK_02204 and HAOEBK_02205 and HAOEBK_02206).
- ATP [cytosol] + Glycerophosphoserine [periplasm] + H2O [cytosol] => ADP [cytosol] + Glycerophosphoserine [cytosol] + H+ [cytosol] + Phosphate [cytosol]. Sn-glycerol-3-phosphoserine transport via ABC system (periplasm), encoded by (HAOEBK_00099 and HAOEBK_02203 and HAOEBK_02204 and HAOEBK_02205) or (HAOEBK_02203 and HAOEBK_02204 and HAOEBK_02205 and HAOEBK_02206).
- D-Galacturonate [periplasm] + H+ [periplasm] => D-Galacturonate [cytosol] + H+ [cytosol]. D-galacturonate transport via proton symport, reversible (periplasm), encoded by HAOEBK_00024 and HAOEBK_00025.
- ATP [cytosol] + D-Galactose [periplasm] + H2O [cytosol] => ADP [cytosol] + D-Galactose [cytosol] + H+ [cytosol] + Phosphate [cytosol]. D-galactose transport via ABC system (periplasm) (EC 3.6.3.17), encoded by (HAOEBK_02510 and HAOEBK_04866) or (HAOEBK_01896 and HAOEBK_01897 and HAOEBK_01899) or (HAOEBK_02033 and HAOEBK_04866 and HAOEBK_04867) or (HAOEBK_02510 and HAOEBK_04866 and HAOEBK_04867) or (HAOEBK_01896 and HAOEBK_01897 and HAOEBK_01898 and HAOEBK_01899).
- Gallic acid [periplasm] + H+ [periplasm] => Gallic acid [cytosol] + H+ [cytosol]. GAproton symport transport, no gene assigned.
- ATP [cytosol] + Glycolaldehyde [periplasm] + H2O [cytosol] => ADP [cytosol] + Glycolaldehyde [cytosol] + H+ [cytosol] + Phosphate [cytosol]. Glycaldehyde transport via ABC system  periplasm, encoded by HAOEBK_00527.
- D-Gluconate [periplasm] + H+ [periplasm] => D-Gluconate [cytosol] + H+ [cytosol]. D-gluconate transport via proton symport, reversible (periplasm), encoded by HAOEBK_00297.
- D-Glucuronate [periplasm] + H+ [periplasm] => D-Glucuronate [cytosol] + H+ [cytosol]. D-glucuronate transport via proton symport, reversible (periplasm), encoded by HAOEBK_00024 and HAOEBK_00025.
- ATP [cytosol] + D-Glucose [periplasm] + H2O [cytosol] => ADP [cytosol] + D-Glucose [cytosol] + H+ [cytosol] + Phosphate [cytosol]. D-glucose transport via ABC system (periplasm) (EC 3.6.3.17), encoded by (HAOEBK_02510 and HAOEBK_04866) or (HAOEBK_02033 and HAOEBK_04866 and HAOEBK_04867) or (HAOEBK_02510 and HAOEBK_04866 and HAOEBK_04867) or (HAOEBK_01409 and HAOEBK_01410 and HAOEBK_01411 and HAOEBK_05243).
- D-Glucose [periplasm] + Phosphoenolpyruvate [cytosol] => D-Glucose 6-phosphate [cytosol] + Pyruvate [cytosol]. D-glucose transport via PEP:Pyr PTS (periplasm), encoded by HAOEBK_05418.
- ATP [cytosol] + L-Glutamine [periplasm] + H2O [cytosol] => ADP [cytosol] + L-Glutamine [cytosol] + H+ [cytosol] + Phosphate [cytosol]. L-glutamine transport via ABC system (periplasm) (EC 3.6.3.21), encoded by (HAOEBK_02059 and HAOEBK_05710) or (HAOEBK_00284 and HAOEBK_00285 and HAOEBK_00286).
- 4-Aminobutanoate [cytosol] + L-Glutamate [periplasm] <=> 4-Aminobutanoate [periplasm] + L-Glutamate [cytosol]. 4-aminobutyrate/glutamate antiport (periplasm), no gene assigned.
- ATP [cytosol] + L-Glutamate [periplasm] + H2O [cytosol] => ADP [cytosol] + L-Glutamate [cytosol] + H+ [cytosol] + Phosphate [cytosol]. L-glutamate transport via ABC system (periplasm) (EC 3.6.3.21), encoded by HAOEBK_00947 or HAOEBK_01121 or (HAOEBK_00947 and HAOEBK_01121) or (HAOEBK_03855 and HAOEBK_03856 and HAOEBK_03857 and HAOEBK_03858).
- L-Glutamate [periplasm] + H+ [periplasm] => L-Glutamate [cytosol] + H+ [cytosol]. L-glutamate transport via proton symport, reversible (periplasm), encoded by HAOEBK_01311 and HAOEBK_03329.
- L-Glutamate [periplasm] + Sodium [periplasm] => L-Glutamate [cytosol] + Sodium [cytosol]. Na+/glutamate symport (periplasm), encoded by HAOEBK_01311 and HAOEBK_03329.
- ATP [cytosol] + Glycerol 2-phosphate [periplasm] + H2O [cytosol] => ADP [cytosol] + Glycerol 2-phosphate [cytosol] + H+ [cytosol] + Phosphate [cytosol]. Sn-Glycerol 2-phosphate transport via ABC system (periplasm), encoded by HAOEBK_02203 and HAOEBK_02204 and HAOEBK_02205 and HAOEBK_02206.
- ATP [cytosol] + Glycerol 3-phosphate [periplasm] + H2O [cytosol] => ADP [cytosol] + Glycerol 3-phosphate [cytosol] + H+ [cytosol] + Phosphate [cytosol]. Sn-Glycerol 3-phosphate transport via ABC system (periplasm) (EC 3.6.3.20), encoded by (HAOEBK_00099 and HAOEBK_02203 and HAOEBK_02204 and HAOEBK_02205) or (HAOEBK_02203 and HAOEBK_02204 and HAOEBK_02205 and HAOEBK_02206).
- Glycerol [cytosol] <=> Glycerol [periplasm]. Glycerol transport via channel (periplasm), spontaneous (no gene).
- Glycine [periplasm] + Sodium [periplasm] => Glycine [cytosol] + Sodium [cytosol]. Glycine transport in via sodium symport (periplasm), encoded by HAOEBK_00217.
- Guanosine [cytosol] + H+ [periplasm] => Guanosine [periplasm] + H+ [cytosol]. Guanosine transport out via proton antiport (periplasm), encoded by HAOEBK_00831.
- Guanine [periplasm] + H+ [periplasm] => Guanine [cytosol] + H+ [cytosol]. Guanine transport in via proton symport (periplasm), encoded by HAOEBK_00467 or HAOEBK_01930.
- H2O [periplasm] <=> H2O [cytosol]. H2O transport via diffusion (periplasm), encoded by HAOEBK_04466 or HAOEBK_04467 (can also be spontaneous).
- Hydrogen [periplasm] <=> Hydrogen [cytosol]. Hydrogen transport diffusion (periplasm), spontaneous (no gene).
- 3 Hydroxy 4 acetylthiobutanoic acid [periplasm] <=> 3 Hydroxy 4 acetylthiobutanoic acid [cytosol]. S 3 Hydroxyacetylthio acid transport diffusion C40   periplasm, no gene assigned.
- Mercury charged 2 [periplasm] => Mercury charged 2 [cytosol]. Mercury  Hg2  transport via diffusion  periplasm to cytoplasm, no gene assigned.
- ATP [cytosol] + H2O [cytosol] + L-Histidine [periplasm] => ADP [cytosol] + H+ [cytosol] + L-Histidine [cytosol] + Phosphate [cytosol]. L-histidine transport via ABC system (periplasm) (EC 3.6.3.21), encoded by (HAOEBK_00268 and HAOEBK_00269 and HAOEBK_00509) or (HAOEBK_00459 and HAOEBK_02401 and HAOEBK_02402) or (HAOEBK_01390 and HAOEBK_02401 and HAOEBK_02402) or (HAOEBK_02401 and HAOEBK_02402 and HAOEBK_02403) or (HAOEBK_02401 and HAOEBK_02403 and HAOEBK_05994) or (HAOEBK_03855 and HAOEBK_03856 and HAOEBK_03857 and HAOEBK_03858).
- H+ [periplasm] + L-Histidine [periplasm] => H+ [cytosol] + L-Histidine [cytosol]. L-histidine reversible transport via proton symport (periplasm), encoded by HAOEBK_05651.
- ATP [cytosol] + H2O [cytosol] + Potassium [periplasm] => ADP [cytosol] + H+ [periplasm] + Potassium [cytosol] + Phosphate [cytosol]. H+/K+ gastric/non-gastric P-ATPase and ABC ATPase (periplasm) (EC 3.6.3.10, 3.6.3.12), encoded by HAOEBK_01855 and HAOEBK_01856 and HAOEBK_01858.
- H+ [periplasm] + L-Homoserine [cytosol] => H+ [cytosol] + L-Homoserine [periplasm]. L-homoserineserine efflux via proton symport, encoded by HAOEBK_02122 or HAOEBK_04486.
- H+ [periplasm] + Hypoxanthine [periplasm] => H+ [cytosol] + Hypoxanthine [cytosol]. Hypoxanthine transport in via proton symport (periplasm), encoded by HAOEBK_01930.
- Isocitrate [periplasm] + Sodium [periplasm] => Isocitrate [cytosol] + Sodium [cytosol]. Citrate transport via sodium symport  periplasm, encoded by HAOEBK_01153 and HAOEBK_01154 and HAOEBK_01155.
- Isocitrate [periplasm] => Isocitrate [cytosol]. Isocitrate transport periplasm, encoded by HAOEBK_01153 and HAOEBK_01155.
- ATP [cytosol] + H2O [cytosol] + L-Isoleucine [periplasm] => ADP [cytosol] + H+ [cytosol] + L-Isoleucine [cytosol] + Phosphate [cytosol]. L-isoleucine transport via ABC system (periplasm), encoded by (HAOEBK_00761 and HAOEBK_03288 and HAOEBK_04961 and HAOEBK_04962) or (HAOEBK_03855 and HAOEBK_03856 and HAOEBK_03857 and HAOEBK_03858) or (HAOEBK_00038 and HAOEBK_00039 and HAOEBK_00040 and HAOEBK_00041 and HAOEBK_00042) or (HAOEBK_00761 and HAOEBK_00762 and HAOEBK_03288 and HAOEBK_04961 and HAOEBK_04962) or (HAOEBK_00761 and HAOEBK_03288 and HAOEBK_04961 and HAOEBK_04962 and HAOEBK_04964) or (HAOEBK_00762 and HAOEBK_03288 and HAOEBK_04961 and HAOEBK_04962 and HAOEBK_04963) or (HAOEBK_03288 and HAOEBK_04961 and HAOEBK_04962 and HAOEBK_04963 and HAOEBK_04964) or (HAOEBK_05262 and HAOEBK_05263 and HAOEBK_05264 and HAOEBK_05265 and HAOEBK_05266).
- H+ [periplasm] + Indole [periplasm] => H+ [cytosol] + Indole [cytosol]. Indole transport via proton symport, irreversible (periplasm), encoded by HAOEBK_04427 or (HAOEBK_04041 and HAOEBK_04427) or (HAOEBK_04426 and HAOEBK_04427) or (HAOEBK_04041 and HAOEBK_04426 and HAOEBK_04427).
- H+ [periplasm] + Inosine [cytosol] => H+ [cytosol] + Inosine [periplasm]. Inosine transport out via proton antiport (perisplasm), encoded by HAOEBK_00831.
- ATP [cytosol] + H2O [cytosol] + Isethionic acid [periplasm] => ADP [cytosol] + H+ [cytosol] + Isethionic acid [cytosol] + Phosphate [cytosol]. Isethionate transport via ABC system (periplasm), encoded by HAOEBK_01507 or HAOEBK_01683 or (HAOEBK_00535 and HAOEBK_01683) or (HAOEBK_01219 and HAOEBK_01594) or (HAOEBK_01219 and HAOEBK_01220 and HAOEBK_01594) or (HAOEBK_01219 and HAOEBK_01592 and HAOEBK_01594) or (HAOEBK_01506 and HAOEBK_01685 and HAOEBK_01903).
- ATP [cytosol] + H2O [cytosol] + KDO(2)-lipid IV(A) [cytosol] => ADP [cytosol] + H+ [cytosol] + KDO(2)-lipid IV(A) [periplasm] + Phosphate [cytosol]. KDO(2)-lipid IV A transport via ABC system (periplasm), encoded by HAOEBK_01999 or HAOEBK_03280.
- H+ [periplasm] + Lactose [cytosol] => H+ [cytosol] + Lactose [periplasm]. Lactose transport via proton aniport (periplasm), encoded by HAOEBK_00938 or HAOEBK_03046.
- L-Cysteate [periplasm] + ATP [cytosol] + H2O [cytosol] => L-Cysteate [cytosol] + ADP [cytosol] + H+ [cytosol] + Phosphate [cytosol]. L-cysteate transport via ABC system (periplasm), encoded by HAOEBK_01506 and HAOEBK_01685 and HAOEBK_01903.
- ATP [cytosol] + H2O [cytosol] + Maltohexaose [periplasm] => ADP [cytosol] + H+ [cytosol] + Maltohexaose [cytosol] + Phosphate [cytosol]. Maltohexaose transport via ABC system (periplasm), encoded by HAOEBK_00711.
- ATP [cytosol] + H2O [cytosol] + Maltose [periplasm] => ADP [cytosol] + H+ [cytosol] + Maltose [cytosol] + Phosphate [cytosol]. Maltose transport via ABC system (periplasm) (EC 3.6.3.19), encoded by HAOEBK_00711.
- Maltose [periplasm] + Phosphoenolpyruvate [cytosol] => Maltose 6'-phosphate [cytosol] + Pyruvate [cytosol]. Maltose transport via PEP:Pyr PTS (periplasm), encoded by HAOEBK_05418.
- 2 H+ [periplasm] + L-Malate [periplasm] => 2 H+ [cytosol] + L-Malate [cytosol]. Malate transport via proton symport (2 H) (periplasm), encoded by HAOEBK_00957 or HAOEBK_01152.
- D-Mannose [periplasm] + Phosphoenolpyruvate [cytosol] => D-Mannose 6-phosphate [cytosol] + Pyruvate [cytosol]. D-mannose transport via PEP:Pyr PTS (periplasm), encoded by HAOEBK_05418.
- H+ [periplasm] + Melibiose [cytosol] => H+ [cytosol] + Melibiose [periplasm]. Melibiose transport in via antiport (periplasm), encoded by HAOEBK_00938 or HAOEBK_03046.
- Methanol [periplasm] <=> Methanol [cytosol]. Methanol reversible transport via diffusion (periplasm), spontaneous (no gene).
- H+ [periplasm] + Magnesium [periplasm] => H+ [cytosol] + Magnesium [cytosol]. Magnesium transport in via proton symport (periplasm), encoded by HAOEBK_03253.
- ATP [cytosol] + H2O [cytosol] + Methanesulfonate [periplasm] => ADP [cytosol] + H+ [cytosol] + Methanesulfonate [cytosol] + Phosphate [cytosol]. Methanesulfonate transport via ABC system (periplasm), encoded by HAOEBK_01507 or HAOEBK_01683 or (HAOEBK_00535 and HAOEBK_01683) or (HAOEBK_01219 and HAOEBK_01220 and HAOEBK_01594) or (HAOEBK_01506 and HAOEBK_01685 and HAOEBK_01903).
- M-Xylene [periplasm] <=> M-Xylene [cytosol]. Passive diffusion, no gene assigned.
- H+ [periplasm] + Potassium [periplasm] + Nickel [cytosol] => H+ [cytosol] + Potassium [cytosol] + Nickel [periplasm]. Nickel transport out via antiport (periplasm), encoded by HAOEBK_00377 or (HAOEBK_00376 and HAOEBK_04979).
- ATP [cytosol] + H2O [cytosol] + Nitrate [periplasm] => ADP [cytosol] + H+ [cytosol] + Nitrate [cytosol] + Phosphate [cytosol]. Nitrate transport via ABC system (periplasm) (EC 3.6.3.26), encoded by HAOEBK_00535 or (HAOEBK_00883 and HAOEBK_01685) or (HAOEBK_00883 and HAOEBK_04932) or (HAOEBK_01508 and HAOEBK_01903) or (HAOEBK_00883 and HAOEBK_01507 and HAOEBK_01685) or (HAOEBK_00883 and HAOEBK_01507 and HAOEBK_04932).
- H+ [periplasm] + Nitrate [periplasm] => H+ [cytosol] + Nitrate [cytosol]. Nitrate transport in via proton symport (periplasm), encoded by HAOEBK_00882.
- 2 H+ [periplasm] + Oxaloacetate [periplasm] => 2 H+ [cytosol] + Oxaloacetate [cytosol]. Oxaloacetate transport via proton symport 2 H  periplasm, encoded by HAOEBK_00957.